Nitrogen metabolism in Escherichia coli (strain ATCC 9637 / CCM 2024 / DSM 1116 / NCIMB 8666 / NRRL B-766 / W)
Subsystem of Path2Models BMID000000142511, a genome-scale metabolic model of Escherichia coli (strain ATCC 9637 / CCM 2024 / DSM 1116 / NCIMB 8666 / NRRL B-766 / W). It holds 21 reactions and 39 genes.
The model assigns no subsystems; reactions are grouped by the KEGG pathway of their KEGG reaction, so a group may be only a fragment of its pathway. Arrows are two-way because the pipeline did not curate directions.

1. L-Glutamate:ammonia ligase (ADP-forming) (MNXR32767_i), EC 6.3.1.2
   H(+) + L-glutamine zwitterion + ADP + phosphate <-> NH4(+) + ATP + L-glutamate  (intracellular)
   Genes: WFL_20335 or WFL_02765 or WFL_08095 or MetaCyc_GJE5_4164_MONOMER

2. L-Glutamate:NADP+ oxidoreductase (transaminating) (MNXR31609_i), EC 1.4.1.13
   H(+) + 2-oxoglutarate + L-glutamine zwitterion + NADPH <-> NADP(+) + 2 L-glutamate  (intracellular)
   Genes: WFL_17045 or WFL_17050 or WFL_09470 or WFL_03570 or MetaCyc_GJE5_3476_MONOMER

3. L-glutamate:NAD+ oxidoreductase (transaminating) (MNXR31608_i), EC 1.4.1.14
   H(+) + NADH(2-) + 2-oxoglutarate + L-glutamine zwitterion <-> NAD(+) + 2 L-glutamate  (intracellular)
   Genes: WFL_17045 or WFL_17050 or WFL_09470 or WFL_03570 or MetaCyc_GJE5_3476_MONOMER

4. L-Glutamate:NADP+ oxidoreductase (deaminating) (MNXR33333_i), EC 1.4.1.13, 1.4.1.2, 1.4.1.3, 1.4.1.4
   H2O + NADP(+) + L-glutamate <-> H(+) + NH4(+) + 2-oxoglutarate + NADPH  (intracellular)
   Genes: WFL_09470 or WFL_17045 or WFL_17050 or MetaCyc_GJE5_1927_MONOMER or MetaCyc_GJE5_3476_MONOMER

5. L-glutamate:NAD+ oxidoreductase (deaminating) (MNXR32818_i), EC 1.4.1.2, 1.4.1.3, 1.4.1.4
   H2O + NAD(+) + L-glutamate <-> H(+) + NADH(2-) + NH4(+) + 2-oxoglutarate  (intracellular)
   Genes: WFL_09470 or WFL_17045 or WFL_17050

6. L-glutamate:ferredoxin oxidoreductase (transaminating) (MNXR35431_i), EC 1.4.7.1
   2 H(+) + 2 reduced ferredoxin + 2-oxoglutarate + L-glutamine zwitterion <-> 2 oxidized ferredoxin + 2 L-glutamate  (intracellular)
   Genes: MetaCyc_GJE5_3476_MONOMER

7. nitrite:ferredoxin oxidoreductase (MNXR7602_i), EC 1.7.7.2
   nitrite + 2 oxidized ferredoxin + H2O <-> 2 reduced ferredoxin + nitrate  (intracellular)
   Genes: WFL_06435 or WFL_06440 or WFL_06445 or WFL_06450 or WFL_07795 or WFL_07800 or WFL_07805 or WFL_07810 or WFL_11765 or WFL_11780 or MetaCyc_GJE5_1314_MONOMER or MetaCyc_GJE5_1590_MONOMER or MetaCyc_GJE5_1591_MONOMER or MetaCyc_GJE5_1592_MONOMER or MetaCyc_GJE5_1593_MONOMER

8. reduced ferredoxin:dinitrogen oxidoreductase (ATP-hydrolysing) (MNXR56267_i), EC 1.18.6.1
   8 H(+) + 8 reduced ferredoxin + 16 H2O + 16 ATP + dinitrogen <-> 2 NH4(+) + 8 oxidized ferredoxin + 16 ADP + 16 phosphate + H2  (intracellular)
   Genes: WFL_03620

9. Ammonia:ferredoxin oxidoreductase (MNXR56716_i), EC 1.7.7.1
   7 H(+) + nitrite + 6 reduced ferredoxin <-> NH4(+) + 6 oxidized ferredoxin + 2 H2O  (intracellular)
   Genes: WFL_17685 or WFL_17690 or WFL_21570

10. ammonia:ferricytochrome-c oxidoreductase (MNXR16264_i), EC 1.7.2.2
   6 H(+) + nitrite + 6 ferrocytochrome c <-> NH4(+) + 2 H2O + 6 ferricytochrome c  (intracellular)
   Genes: WFL_21570 or WFL_17685 or WFL_17690

11. NIRBD-RXN.c (MNXR55793_i), EC 1.6.6.-, 1.7.1.4
   5 H(+) + 3 NADH(2-) + nitrite <-> NH4(+) + 2 H2O + 3 NAD(+)  (intracellular)
   Genes: WFL_17685 or WFL_17690 or WFL_21570

12. nitrite:NAD+ oxidoreductase (MNXR10236_i), EC 1.17.3.2, 1.7.1.1, 1.7.1.2
   H(+) + NADH(2-) + nitrate <-> nitrite + H2O + NAD(+)  (intracellular)
   Genes: WFL_06435 or WFL_06440 or WFL_06445 or WFL_06450 or WFL_07795 or WFL_07800 or WFL_07805 or WFL_07810 or WFL_11765 or WFL_11780

13. nitrite:acceptor oxidoreductase (MNXR56726_i), EC 1.7.99.4
   nitrite + H2O + an oxidized electron acceptor <-> nitrate + AH2  (intracellular)
   Genes: WFL_06435 or WFL_06440 or WFL_06445 or WFL_06450 or WFL_07795 or WFL_07800 or WFL_07805 or WFL_07810 or WFL_11765 or WFL_11780 or MetaCyc_GJE5_1314_MONOMER or MetaCyc_GJE5_1590_MONOMER or MetaCyc_GJE5_1591_MONOMER or MetaCyc_GJE5_1592_MONOMER or MetaCyc_GJE5_1593_MONOMER

14. nitrite:NADP+ oxidoreductase (MNXR6576_i), EC 1.7.1.1, 1.7.1.2, 1.7.1.3
   H(+) + nitrate + NADPH <-> nitrite + H2O + NADP(+)  (intracellular)
   Genes: WFL_06435 or WFL_06440 or WFL_06445 or WFL_06450 or WFL_07795 or WFL_07800 or WFL_07805 or WFL_07810 or WFL_11765 or WFL_11780 or MetaCyc_GJE5_1314_MONOMER or MetaCyc_GJE5_1590_MONOMER or MetaCyc_GJE5_1591_MONOMER or MetaCyc_GJE5_1592_MONOMER or MetaCyc_GJE5_1593_MONOMER

15. Nitrite reductase (NAD(P)H) (MNXR55794_i), EC 1.7.1.4
   5 H(+) + nitrite + 3 NADPH <-> NH4(+) + 2 H2O + 3 NADP(+)  (intracellular)
   Genes: WFL_17685 or WFL_17690 or WFL_21570

16. Reduced flavodoxin:dinitrogen oxidoreductase (ATP-hydrolysing) (MNXR59798_i), EC 1.19.6.1
   H2O + ATP + 6 a reduced flavodoxin + dinitrogen <-> 2 NH4(+) + 6 an oxidized flavodoxin + ADP + phosphate  (intracellular)
   Genes: WFL_03620

17. Carbon-dioxide:ammonia ligase (ADP-forming,carbamate-phosphorylating) (MNXR6370_i), EC 6.3.4.16
   3 H(+) + carbamoyl phosphate(2-) + 2 ADP + phosphate <-> CO(2) + NH4(+) + H2O + 2 ATP  (intracellular)
   Genes: WFL_01950 or WFL_02935 or WFL_15270 or MetaCyc_GJE5_32_MONOMER

18. carbonate hydro-lyase (carbon-dioxide-forming) (MNXR2856_i), EC 1.6.5.4, 4.2.1.1
   H(+) + bicarbonate <-> CO(2) + H2O  (intracellular)
   Genes: WFL_00605 or WFL_02050 or MetaCyc_GJE5_123_MONOMER or MetaCyc_GJE5_416_MONOMER

19. Cyanate C-N-lyase (MNXR8787_i), EC 4.2.1.104
   H(+) + CO(2) + carbamate <-> H(+) + isocyanic acid + bicarbonate  (intracellular)
   Genes: WFL_02055 or MetaCyc_GJE5_417_MONOMER

20. carbamate hydro-lyase (MNXR8788_i), EC 3.5.1.110, 4.2.1.104
   2 H(+) + carbamate <-> CO(2) + NH4(+)  (intracellular)
   Genes: MetaCyc_GJE5_417_MONOMER

21. ATP:carbamate phosphotransferase (MNXR5992_i), EC 2.7.2.2, 6.3.4.16
   ATP + carbamate <-> carbamoyl phosphate(2-) + ADP  (intracellular)
   Genes: WFL_01950 or WFL_02935 or WFL_15270

Genes: WFL_17045, WFL_17050, WFL_09470, WFL_03570, MetaCyc_GJE5_3476_MONOMER, MetaCyc_GJE5_1927_MONOMER, WFL_20335, WFL_02765, WFL_08095, MetaCyc_GJE5_4164_MONOMER, WFL_06435, WFL_06440, WFL_06445, WFL_06450, WFL_07795, WFL_07800, WFL_07805, WFL_07810, WFL_11765, WFL_11780, MetaCyc_GJE5_1314_MONOMER, MetaCyc_GJE5_1590_MONOMER, MetaCyc_GJE5_1591_MONOMER, MetaCyc_GJE5_1592_MONOMER, MetaCyc_GJE5_1593_MONOMER, WFL_21570, WFL_17685, WFL_17690, WFL_00605, WFL_02050, MetaCyc_GJE5_123_MONOMER, MetaCyc_GJE5_416_MONOMER, WFL_02055, MetaCyc_GJE5_417_MONOMER, WFL_01950, WFL_02935, WFL_15270, WFL_03620, MetaCyc_GJE5_32_MONOMER